AGORA2 Escherichia coli DEC6C: Pentose phosphate pathway
Organism: Escherichia coli DEC6C
28 reactions and 38 genes.

1. 5-dehydro-D-gluconate reductase (5DGLCNR), EC 1.1.1.69
   5-Dehydro-D-gluconate + H+ + NADPH ⇌ D-gluconate + NADP+  (cytosol)

2. gluconokinase (GNK), EC 2.7.1.12
   ATP + D-gluconate → 6-Phospho-D-gluconate + ADP + H+  (cytosol)
   Genes: (WP_000108330.1 or ECDEC6C_RS20920) or (ECDEC6C_RS20920 or WP_000108330.1)

3. 6-phosphogluconate dehydratase (EDD), EC 4.2.1.12
   6-Phospho-D-gluconate → 2-Dehydro-3-deoxy-D-gluconate 6-phosphate + H2O  (cytosol)
   Genes: 868162.3.2334_2.peg

4. 2-dehydro-3-deoxy-phosphogluconate aldolase (EDA), EC 4.1.2.14
   2-Dehydro-3-deoxy-D-gluconate 6-phosphate → Glyceraldehyde 3-phosphate + Pyruvate  (cytosol)

5. 2-Deoxy-D-ribose-5-phosphate acetaldehyde-lyase (DRPAr), EC 4.1.2.4
   2-deoxy-D-ribose 5-phosphate(2-) ⇌ Acetaldehyde + Glyceraldehyde 3-phosphate  (cytosol)
   Genes: ECDEC6C_RS26220

6. Transaldolase (TALA), EC 2.2.1.2
   Glyceraldehyde 3-phosphate + Sedoheptulose 7-phosphate ⇌ D-Erythrose 4-phosphate + D-Fructose 6-phosphate  (cytosol)
   Genes: 868162.3.3136_41.peg or 868162.3.5275_41.peg

7. Sedoheptulose 1,7-bisphosphate D-glyceraldehyde-3-phosphate-lyase (FBA3), EC 4.1.2.13
   Sedoheptulose 1,7-bisphosphate ⇌ Dihydroxyacetone phosphate + D-Erythrose 4-phosphate  (cytosol)
   Genes: ECDEC6C_RS18235 or ECDEC6C_RS13840 or WP_000440781.1

8. Transketolase (TKT2), EC 2.2.1.1
   D-Erythrose 4-phosphate + D-xylulose 5-phosphate(2-) ⇌ D-Fructose 6-phosphate + Glyceraldehyde 3-phosphate  (cytosol)
   Genes: 868162.3.3137_42.peg or 868162.3.3653_42.peg

9. D-xylulose-5-phosphate:thiamin diphosphate glycolaldehydetransferase (TDPGAT)
   H+ + Thiamine diphosphate + D-xylulose 5-phosphate(2-) ⇌ alpha,beta-Dihydroxyethyl-ThDP + Glyceraldehyde 3-phosphate  (cytosol)
   Genes: WP_000006798.1

10. Transketolase (TKT1), EC 2.2.1.1
   alpha-D-Ribose 5-phosphate + D-xylulose 5-phosphate(2-) ⇌ Glyceraldehyde 3-phosphate + Sedoheptulose 7-phosphate  (cytosol)
   Genes: 868162.3.3137_42.peg or 868162.3.3653_42.peg

11. ATPSedoheptulose 7-phosphate 1-phosphotransferase (PFK_3), EC 2.7.1.11
   ATP + Sedoheptulose 7-phosphate → ADP + H+ + Sedoheptulose 1,7-bisphosphate  (cytosol)
   Genes: ECDEC6C_RS23550

12. Phosphogluconate Dehydrogenase (GND), EC 1.1.1.351, 1.1.1.44
   6-Phospho-D-gluconate + NADP+ → CO2 + NADPH + D-ribulose 5-phosphate(2-)  (cytosol)
   Genes: 868162.3.2687_18.peg

13. Ribulose 5-Phosphate 3-Epimerase (RPE), EC 5.1.3.1
   D-ribulose 5-phosphate(2-) ⇌ D-xylulose 5-phosphate(2-)  (cytosol)
   Genes: WP_000816280.1 or ECDEC6C_RS20670

14. Ribose-5-Phosphate Isomerase (RPI), EC 5.3.1.6
   alpha-D-Ribose 5-phosphate ⇌ D-ribulose 5-phosphate(2-)  (cytosol)

15. Deoxyribokinase (DRBK), EC 2.7.1.15
   ATP + 2-deoxy-D-ribose → 2-deoxy-D-ribose 5-phosphate(2-) + ADP + H+  (cytosol)
   Genes: WP_001300603.1 or WP_000621656.1 or ECDEC6C_RS22675 or WP_001339040.1

16. 2-Deoxy-D-Ribose 1-Phosphate 1, 5-Phosphomutase Ec:5.4.2.7 (r0570)
   2-Deoxy-D-ribose 1-phosphate ⇌ 2-deoxy-D-ribose 5-phosphate(2-)  (cytosol)
   Genes: (ECDEC6C_RS26230 or WP_000816480.1 or WP_000090609.1) or ECDEC6C_RS24880

17. glucose 6-phosphate dehydrogenase (G6PDH2)
   D-Glucose 6-phosphate + NADP+ → 6-phospho-D-glucono-1,5-lactone + H+ + NADPH  (cytosol)
   Genes: ECDEC6C_RS11795 or WP_000301727.1

18. 6-Phosphogluconolactonase (PGL), EC 3.1.1.31
   6-phospho-D-glucono-1,5-lactone + H2O → 6-Phospho-D-gluconate + H+  (cytosol)
   Genes: 868162.3.971_32.peg

19. Glucose dehydrogenase (ubiquinone-8 as acceptor), periplasmatic (GLCDepp)
   D-glucose [periplasm] + H2O [periplasm] + Ubiquinone-8 [cytosol] → D-gluconate [periplasm] + H+ [periplasm] + Ubiquinol-8 [cytosol]

20. D-glucose:ubiquinone oxidoreductase (GLUORi)
   D-glucose + Ubiquinone-8 → Gluconolactone + Ubiquinol-8  (cytosol)
   Genes: WP_001306211.1

21. ATP:Sedoheptulose 1-Phosphotransferase (HMR_9800), EC 2.7.1.3
   Sedoheptulose + ATP ⇌ Sedoheptulose 1-phosphate + ADP + H+  (cytosol)
   Genes: ECDEC6C_RS23855

22. L-idonate 5-dehydrogenase (IDOND), EC 1.1.1.264
   5-Dehydro-D-gluconate + H+ + NADH ⇌ L-Idonate + NAD+  (cytosol)

23. Phosphopentomutase (PPM), EC 5.4.2.-, 5.4.2.2, 5.4.2.7
   alpha-D-Ribose 1-phosphate ⇌ alpha-D-Ribose 5-phosphate  (cytosol)
   Genes: (WP_000816480.1 or WP_000090609.1 or ECDEC6C_RS26230) or (ECDEC6C_RS08170 or WP_000775794.1) or ECDEC6C_RS24880

24. Phosphoribosylpyrophosphate Synthetase (PRPPS), EC 2.7.6.1
   ATP + alpha-D-Ribose 5-phosphate ⇌ AMP + H+ + 5-Phospho-alpha-D-ribose 1-diphosphate  (cytosol)
   Genes: WP_001298109.1 or ECDEC6C_RS07545

25. Ribokinase (RBK), EC 2.7.1.15
   ATP + D-ribose → ADP + H+ + alpha-D-Ribose 5-phosphate  (cytosol)
   Genes: WP_001300603.1 or WP_000621656.1 or ECDEC6C_RS22675 or WP_001339040.1

26. D-Ribulokinase (RBK_D), EC 2.7.1.47
   ATP + D-ribulose → ADP + H+ + D-ribulose 5-phosphate(2-)  (cytosol)
   Genes: (WP_000951856.1 or ECDEC6C_RS01230) or (WP_001195610.1 or ECDEC6C_RS13875)

27. L-ribulokinase (L-ribulose) (RBK_L1), EC 2.7.1.16
   ATP + L-Ribulose → ADP + H+ + L-Ribulose 5-phosphate  (cytosol)
   Genes: ECDEC6C_RS01230 or WP_000951856.1

28. Xylulokinase (XYLK), EC 2.7.1.17
   ATP + D-xylulose → ADP + H+ + D-xylulose 5-phosphate(2-)  (cytosol)
   Genes: ECDEC6C_RS21640